Caprolactam degradation in Finegoldia magna (strain ATCC 29328)
Subsystem of Path2Models BMID000000141378, a genome-scale metabolic model of Finegoldia magna (strain ATCC 29328). It holds 1 reaction and 1 gene.
The model assigns no subsystems; reactions are grouped by the KEGG pathway of their KEGG reaction, so a group may be only a fragment of its pathway. Arrows are two-way because the pipeline did not curate directions.

reaction | equation | compartment | EC | gene rule | PMID
MNXR60328_i: (S)-3-hydroxyacyl-CoA:NAD+ oxidoreductase | H(+) + NADH(2-) + 3-oxoadipyl-CoA(5-) <=> 3-hydroxyadipyl-CoA + NAD(+) | intracellular | 1.1.1.157, 1.1.1.35 | MetaCyc_GJ6M_71_MONOMER | -